# Monobactam biosynthesis - Edwardsiella piscicida C07-087
KEGG pathway etc00261
Organism: Edwardsiella piscicida C07-087 (Prokaryotes > Bacteria > Enterobacteria > Edwardsiella)
The steps and any description are KEGG's general ones. This genome's genes are matched to them by orthology.
Class: Metabolism > Biosynthesis of other secondary metabolites

Reactions
* L-Aspartate => 4-Phospho-L-aspartate. ATP + L-Aspartate <=> ADP + 4-Phospho-L-aspartate (R00480, EC 2.7.2.4). Catalysed by aspartate kinase: ETAC_00850; bifunctional aspartokinase / homoserine dehydrogenase 1: thrA (ETAC_02735); bifunctional aspartokinase / homoserine dehydrogenase 2: metL (ETAC_16265).
* Pyruvate + L-Aspartate 4-semialdehyde => (2S,4S)-4-Hydroxy-2,3,4,5-tetrahydrodipicolinate. L-Aspartate 4-semialdehyde + Pyruvate <=> (2S,4S)-4-Hydroxy-2,3,4,5-tetrahydrodipicolinate + H2O (R10147, EC 4.3.3.7). Catalysed by 4-hydroxy-tetrahydrodipicolinate synthase: ETAC_05235.
* (2S,4S)-4-Hydroxy-2,3,4,5-tetrahydrodipicolinate => 2,3,4,5-Tetrahydrodipicolinate. 2,3,4,5-Tetrahydrodipicolinate + NAD+ + H2O <=> (2S,4S)-4-Hydroxy-2,3,4,5-tetrahydrodipicolinate + NADH + H+ (R04198, EC 1.17.1.8). Catalysed by 4-hydroxy-tetrahydrodipicolinate reductase: ETAC_02860.
* (2S,4S)-4-Hydroxy-2,3,4,5-tetrahydrodipicolinate => 2,3,4,5-Tetrahydrodipicolinate. 2,3,4,5-Tetrahydrodipicolinate + NADP+ + H2O <=> (2S,4S)-4-Hydroxy-2,3,4,5-tetrahydrodipicolinate + NADPH + H+ (R04199, EC 1.17.1.8). Catalysed by 4-hydroxy-tetrahydrodipicolinate reductase: ETAC_02860.

Other genes on the map
* ETAC_15965: aspartate-semialdehyde dehydrogenase [K00133; EC 1.2.1.11]
